# Cardiolipin Biosynthesis CL(18:2(9Z,12Z)/18:0/16:1(9Z)/20:2(11Z,14Z)) (SMP0294995, PW300637)

Organism: Mus musculus
Category: Metabolite Pathway / Metabolic
Propagated by homology from PW218929

## Summary
Cardiolipin (CL) is an important component of the inner mitochondrial membrane where it constitutes about 20% of the total lipid composition. It is essential for the optimal function of numerous enzymes that are involved in mitochondrial energy metabolism (Wikipedia). Cardiolipin biosynthesis occurs mainly in the mitochondria, but there also exists an alternative synthesis route for CDP-diacylglycerol that takes place in the endoplasmic reticulum. This second route may supplement this pathway. All membrane-localized enzymes are coloured dark green in the image. First, dihydroxyacetone phosphate (or glycerone phosphate) from glycolysis is used by the cytosolic enzyme glycerol-3-phosphate dehydrogenase [NAD(+)] to synthesize sn-glycerol 3-phosphate. Second, the mitochondrial outer membrane enzyme glycerol-3-phosphate acyltransferase esterifies an acyl-group to the sn-1 position of sn-glycerol 3-phosphate to form 1-acyl-sn-glycerol 3-phosphate (lysophosphatidic acid or LPA). Third, the enzyme 1-acyl-sn-glycerol-3-phosphate acyltransferase converts LPA into phosphatidic acid (PA or 1,2-diacyl-sn-glycerol 3-phosphate) by esterifying an acyl-group to the sn-2 position of the glycerol backbone. PA is then transferred to the inner mitochondrial membrane to continue cardiolipin synthesis. Fourth, magnesium-dependent phosphatidate cytidylyltransferase catalyzes the conversion of PA into CDP-diacylglycerol. Fifth, CDP-diacylglycerol--glycerol-3-phosphate 3-phosphatidyltransferase synthesizes phosphatidylglycerophosphate (PGP). Sixth, phosphatidylglycerophosphatase and protein-tyrosine phosphatase dephosphorylates PGP to form phosphatidylglycerol (PG). Last, cardiolipin synthase catalyzes the synthesis of cardiolipin by transferring a phosphatidyl group from a second CDP-diacylglycerol to PG. It requires a divalent metal cation cofactor.

## Reactions among these elements
1. Dihydroxyacetone phosphate + NADH => Glycerol 3-phosphate + NAD; catalysed by Glycerol-3-phosphate dehydrogenase [NAD(+)], cytoplasmic (Gpd1)
2. Linoleoyl-CoA + Glycerol 3-phosphate => Coenzyme A + LysoPA(18:2(9Z,12Z)/0:0); catalysed by Glycerol-3-phosphate acyltransferase (Gpam), glycerol-3-phosphate acyltransferase
3. LysoPA(18:2(9Z,12Z)/0:0) + Stearoyl-CoA => PA(18:2(9Z,12Z)/18:0) + Coenzyme A; catalysed by 1-Acyl-sn-glycerol-3-phosphate acyltransferase epsilon (Agpat5)
4. Cytidine triphosphate + PA(18:2(9Z,12Z)/18:0) => Pyrophosphate + CDP-DG(18:2(9Z,12Z)/18:0); catalysed by Phosphatidate cytidylyltransferase 2 (Cds2)
5. CDP-DG(18:2(9Z,12Z)/18:0) + Glycerol 3-phosphate => PGP(18:2(9Z,12Z)/18:0) + Cytidine monophosphate; catalysed by CDP-diacylglycerol--glycerol-3-phosphate 3-phosphatidyltransferase, mitochondrial (Pgs1)

## Proteins
Glycerol-3-phosphate dehydrogenase [NAD(+)], cytoplasmic (Gpd1, P13707); Glycerol-3-phosphate dehydrogenase [NAD(+)], cytoplasmic (Gpd1, Q5DTS5); 1-Acyl-sn-glycerol-3-phosphate acyltransferase epsilon (Agpat5, Q9D1E8); 1-acyl-sn-glycerol-3-phosphate acyltransferase epsilon (Agpat5, Q8CGN6); Phosphatidate cytidylyltransferase 2 (Cds2, Q99L43); Phosphatidate cytidylyltransferase 2 (Cds2, Q6NSU1); CDP-diacylglycerol--glycerol-3-phosphate 3-phosphatidyltransferase, mitochondrial (Pgs1, Q8BHF7); CDP-diacylglycerol--glycerol-3-phosphate 3-phosphatidyltransferase, mitochondrial (Pgs1, Q8R4R7); Phosphatidylglycerophosphatase and protein-tyrosine phosphatase 1 (Ptpmt1, Q66GT5); Phosphatidylglycerophosphatase and protein-tyrosine phosphatase 1 (Ptpmt1, Q9D622); Glycerol-3-phosphate acyltransferase; Cardiolipin synthase

## Genes in the diagram
Gpam, Crls1

## Metabolites
CDP-DG(18:2(9Z,12Z)/18:0); Coenzyme A; Cytidine monophosphate; Cytidine triphosphate; Dihydroxyacetone phosphate; Glycerol 3-phosphate; Hydrogen Ion; Linoleoyl-CoA; LysoPA(18:2(9Z,12Z)/0:0); NAD; NADH; PA(18:2(9Z,12Z)/18:0); PG(16:0/16:0); PGP(18:2(9Z,12Z)/18:0); Phosphate; Pyrophosphate; Stearoyl-CoA; Water

## References
PMID 3027100, PMID 3755721, PMID 3015943, PMID 1721057, PMID 16682971, PMID 16141072